Lactobacillus farciminis strain 8-2 (Tjmoutinho/Lactobacillus): Arginine and proline metabolism
Organism: Companilactobacillus farciminis
20 reactions and 17 genes.
The model file names no subsystems; reactions are grouped by the subsystem or pathway that their identifiers have in BiGG, VMH, KEGG or MetaCyc, so a group may be only a fragment of its pathway.

reaction | equation | compartment | EC | gene rule | PMID
Creatinine iminohydrolase | H2O + H+ + Creatinine <=> NH3 + N-Methylhydantoin | cytosol | 3.5.4.1, 3.5.4.21 | 1612_._31_._peg_._195 | -
1-Pyrroline-4-hydroxy-2-carboxylate aminohydrolase (decyclizing) | NH3 + 2,5-Dioxopentanoate => H2O + H+ + 1-Pyrroline-4-hydroxy-2-carboxylate | cytosol | 3.5.4.22 | 1612_._31_._peg_._197 | -
gamma-glutamyl-gamma aminobutyric acid dehydrogenase | H2O + NADP + gamma-glutamyl-gamma-butyraldehyde => NADPH + 2 H+ + gamma-Glutamyl-GABA | cytosol | 1.2.1.- | 1612_._31_._peg_._1262 | -
L-Arginine iminohydrolase | H2O + L-Arginine => NH3 + Citrulline | cytosol | 3.5.3.6 | 1612_._31_._peg_._235 or 1612_._31_._peg_._235 | -
N2-Acetyl-L-ornithine:2-oxoglutarate aminotransferase | 2-Oxoglutarate + N-Acetylornithine <=> L-Glutamate + 2-Acetamido-5-oxopentanoate | cytosol | 2.6.1.11 | 1612_._31_._peg_._1502 | -
ATP:L-glutamate 5-phosphotransferase | ATP + L-Glutamate <=> ADP + L-Glutamyl 5-phosphate | cytosol | 2.7.2.11 | 1612_._31_._peg_._1364 | -
L-glutamate-5-semialdehyde:NADP+ 5-oxidoreductase (phosphorylating) | NADPH + H+ + L-Glutamyl 5-phosphate => NADP + Phosphate + L-Glutamate5-semialdehyde | cytosol | 1.2.1.41 | 1612_._31_._peg_._1362 | -
L-glutamate 5-semialdehyde dehydratase (spontaneous) | L-Glutamate5-semialdehyde => H2O + H+ + 1-Pyrroline-5-carboxylate | cytosol | - | - | -
L-Proline:NADP+ 5-oxidoreductase | NADP + L-Proline <=> NADPH + 2 H+ + 1-Pyrroline-5-carboxylate | cytosol | 1.5.1.2 | 1612_._31_._peg_._1768 | -
L-Proline:NAD+ 5-oxidoreductase | NAD + L-Proline <=> NADH + 2 H+ + 1-Pyrroline-5-carboxylate | cytosol | 1.5.1.2 | 1612_._31_._peg_._1768 | -
Acetyl-CoA:L-glutamate N-acetyltransferase | Acetyl-CoA + L-Glutamate => CoA + H+ + N-Acetyl-L-glutamate | cytosol | 2.3.1.1 | 1612_._31_._peg_._1504 | -
N2-Acetyl-L-ornithine:L-glutamate N-acetyltransferase | L-Glutamate + N-Acetylornithine <=> Ornithine + N-Acetyl-L-glutamate | cytosol | 2.3.1.35 | 1612_._31_._peg_._1504 | -
L-ornithine carboxy-lyase (putrescine-forming) | Ornithine + H+ => CO2 + Putrescine | cytosol | 4.1.1.17 | (1612_._31_._peg_._2134 or 1612_._31_._peg_._2135) or 1612_._31_._peg_._1268 | -
Carbamoyl-phosphate:L-ornithine carbamoyltransferase | Ornithine + Carbamoylphosphate => Phosphate + H+ + Citrulline | cytosol | 2.1.3.3 | 1612_._31_._peg_._236 | -
ATP:N-acetyl-L-glutamate 5-phosphotransferase | ATP + N-Acetyl-L-glutamate <=> ADP + n-acetylglutamyl-phosphate | cytosol | 2.7.2.8 | 1612_._31_._peg_._1503 or 1612_._31_._peg_._1503 | -
N-acetyl-L-glutamate-5-semialdehyde:NADP+ 5-oxidoreductase (phosphrylating) | NADPH + H+ + n-acetylglutamyl-phosphate => NADP + Phosphate + 2-Acetamido-5-oxopentanoate | cytosol | 1.2.1.38 | 1612_._31_._peg_._1505 | -
4-Guanidinobutanoate amidinohydrolase | H2O + 4-Guanidinobutanoate <=> Urea + GABA | cytosol | 3.5.3.7 | 1612_._31_._peg_._1746 or 1612_._31_._peg_._1747 | -
4-aminobutanal:NAD+ 1-oxidoreductase | H2O + NAD + 4-Aminobutanal => NADH + 2 H+ + GABA | cytosol | 1.2.1.-, 1.2.1.19, 1.2.1.3 | 1612_._31_._peg_._1262 | -
rxn05126 | H2O + NAD + gamma-glutamyl-gamma-butyraldehyde => NADH + 2 H+ + gamma-Glutamyl-GABA | cytosol | 1.2.1.- | 1612_._31_._peg_._1262 | -
N2-succinyl-L-arginine iminohydrolase (decarboxylating) | 2 H2O + 2 H+ + N2-Succinyl-L-arginine => CO2 + 2 NH3 + N2-Succinyl-L-ornithine | cytosol | 2.6.1.69, 3.5.3.23 | 1612_._31_._peg_._235 | -